A KEGG organism pathway
Organism: Burkholderia thailandensis 2002721723 (Prokaryotes > Bacteria > Betaproteobacteria > Burkholderia)
Projected from a reference pathway through KEGG orthologs, so not all of it need apply to this organism.

[Reaction sequence 1]
(1) Chorismate <=> 4-Hydroxybenzoate. 4-Hydroxybenzoate + Pyruvate <=> Chorismate (R01302, EC 4.1.3.40). Catalysed by chorismate lyase: BTQ_977.
(2) 4-Hydroxybenzoate + all-trans-Polyprenyl diphosphate => 4-Hydroxy-3-polyprenylbenzoate. all-trans-Polyprenyl diphosphate + 4-Hydroxybenzoate <=> 4-Hydroxy-3-polyprenylbenzoate + Diphosphate (R05000, EC 2.5.1.39). Catalysed by 4-hydroxybenzoate polyprenyltransferase: ubiA (BTQ_2646).
(3) 4-Hydroxy-3-polyprenylbenzoate => 2-Polyprenylphenol. 2-Polyprenylphenol + CO2 <=> 4-Hydroxy-3-polyprenylbenzoate (R04985, EC 4.1.1.98). Catalysed by 4-hydroxy-3-polyprenylbenzoate decarboxylase: ubiD (BTQ_2395); flavin prenyltransferase: BTQ_2870.
(4) 2-Polyprenylphenol => 2-Polyprenyl-6-hydroxyphenol. 2-Polyprenylphenol + NADPH + H+ + Oxygen <=> 2-Polyprenyl-6-hydroxyphenol + NADP+ + H2O (R08768, EC 1.14.13.240). Catalysed by 2-polyprenylphenol 6-hydroxylase: BTQ_2854.
(5) 2-Polyprenyl-6-hydroxyphenol => 2-Polyprenyl-6-methoxyphenol. 2-Polyprenyl-6-hydroxyphenol + S-Adenosyl-L-methionine <=> 2-Polyprenyl-6-methoxyphenol + S-Adenosyl-L-homocysteine (R08769, EC 2.1.1.222). Catalysed by 2-polyprenyl-6-hydroxyphenyl methylase / 3-demethylubiquinone-9 3-methyltransferase: ubiG (BTQ_2290).
(6) 2-Polyprenyl-6-methoxyphenol => 2-Methoxy-6-all-trans-polyprenyl-1,4-benzoquinol. 2-Polyprenyl-6-methoxyphenol + Oxygen <=> 2-Methoxy-6-all-trans-polyprenyl-1,4-benzoquinol + H2O (R12658, EC 1.14.13.-). Catalysed by 2-octaprenyl-6-methoxyphenol hydroxylase: BTQ_2679.
(7) 2-Methoxy-6-all-trans-polyprenyl-1,4-benzoquinol => 5-Methoxy-2-methyl-3-(all-trans-polyprenyl)benzene-1,4-diol. S-Adenosyl-L-methionine + 2-Methoxy-6-all-trans-polyprenyl-1,4-benzoquinol <=> S-Adenosyl-L-homocysteine + 5-Methoxy-2-methyl-3-(all-trans-polyprenyl)benzene-1,4-diol (R09737, EC 2.1.1.201). Catalysed by demethylmenaquinone methyltransferase / 2-methoxy-6-polyprenyl-1,4-benzoquinol methylase: BTQ_575.
(8) 5-Methoxy-2-methyl-3-(all-trans-polyprenyl)benzene-1,4-diol => 3-Demethylubiquinol. 5-Methoxy-2-methyl-3-(all-trans-polyprenyl)benzene-1,4-diol + Reduced acceptor + Oxygen <=> 3-Demethylubiquinol + Acceptor + H2O (R12067, EC 1.14.99.60). Catalysed by 3-demethoxyubiquinol 3-hydroxylase: BTQ_2821.
(9) 3-Demethylubiquinol => Ubiquinol. S-Adenosyl-L-methionine + 3-Demethylubiquinol <=> S-Adenosyl-L-homocysteine + Ubiquinol (R12657, EC 2.1.1.64). Catalysed by 2-polyprenyl-6-hydroxyphenyl methylase / 3-demethylubiquinone-9 3-methyltransferase: ubiG.

[Further reactions]
  Chorismate <=> Isochorismate (R01717, EC 5.4.4.2). Catalysed by salicylate biosynthesis isochorismate synthase: BTQ_5117.
  Demethylmenaquinol => Menaquinol. Demethylmenaquinol + S-Adenosyl-L-methionine <=> Menaquinol + S-Adenosyl-L-homocysteine (R09736, EC 2.1.1.163). Catalysed by demethylmenaquinone methyltransferase / 2-methoxy-6-polyprenyl-1,4-benzoquinol methylase: BTQ_575.
  Phylloquinone => Phylloquinol. Phylloquinone + NADH + H+ <=> Phylloquinol + NAD+ (R03816, EC 1.6.5.2). Catalysed by NAD(P)H dehydrogenase (quinone): wrbA (BTQ_1405), BTQ_3050.
  Links 2-Polyprenyl-3-methyl-6-methoxy-1,4-benzoquinone and 2-Polyprenyl-3-methyl-5-hydroxy-6-methoxy-1,4-benzoquinone. 2-Polyprenyl-3-methyl-6-methoxy-1,4-benzoquinone + Reduced acceptor + Oxygen <=> 2-Polyprenyl-3-methyl-5-hydroxy-6-methoxy-1,4-benzoquinone + Acceptor + H2O (R08775, EC 1.14.13.-). Catalysed by 3-demethoxyubiquinol 3-hydroxylase: BTQ_2821.
  Menaquinone => Menaquinol. Menaquinone + H+ + NADH <=> Menaquinol + NAD+ (R02964, EC 1.6.5.2). Catalysed by NAD(P)H dehydrogenase (quinone): wrbA, BTQ_3050.
  3-(4-Hydroxyphenyl)pyruvate => Homogentisate. 3-(4-Hydroxyphenyl)pyruvate + Oxygen <=> Homogentisate + CO2 (R02521, EC 1.13.11.27). Catalysed by 4-hydroxyphenylpyruvate dioxygenase: BTQ_4508, hppD (BTQ_3044).
  2-Polyprenyl-6-methoxyphenol + Oxygen <=> 2-Polyprenyl-6-methoxy-1,4-benzoquinone + H2O (R08773, EC 1.14.13.-). Catalysed by 2-octaprenyl-6-methoxyphenol hydroxylase: BTQ_2679.
  2-Polyprenyl-6-methoxy-1,4-benzoquinone + S-Adenosyl-L-methionine <=> 2-Polyprenyl-3-methyl-6-methoxy-1,4-benzoquinone + S-Adenosyl-L-homocysteine (R08774). Catalysed by demethylmenaquinone methyltransferase / 2-methoxy-6-polyprenyl-1,4-benzoquinol methylase: BTQ_575.

Name of this pathway: Ubiquinone and other terpenoid-quinone biosynthesis - Burkholderia thailandensis 2002721723
KEGG pathway btq00130
Class: Metabolism > Metabolism of cofactors and vitamins

[Modules complete in this genome]
  Ubiquinone biosynthesis, prokaryotes, chorismate (+ polyprenyl-PP) => ubiquinol (M00117)
  Ubiquinone biosynthesis, O2-independent, prokaryotes, chorismate (+ polyprenyl-PP) => ubiquinol (M00989)
